Lysine metabolism in Bacillus cereus BAG6O 1
Subsystem of AGORA2 Bacillus cereus BAG6O 1, a genome-scale metabolic model of Bacillus cereus BAG6O 1, version 2.01. It holds 17 reactions and 33 genes.

- L-3-Aminobutyryl-CoA + H+ -> crotonoyl-CoA(4-) + Ammonium in the cytosol. 3-aminobutyryl-CoA ammonia-lyase (EC 4.3.1.14), encoded by WP_000658443.1. MetaNetX MNXR93777.
- N2-Acetyl-L-aminoadipyl-delta-phosphate + NADPH -> N2-Acetyl-L-aminoadipate semialdehyde + NADP+ + phosphate in the cytosol. Lysine biosynthesis AAA pathway 2/AcetylCoA to Lysine, encoded by WP_000039420.1 or IEK_RS08730 or IEK_RS15485 or WP_000414844.1. MetaNetX MNXR22677.
- H2O + Lysopine + NADP+ <-> H+ + L-lysine + NADPH + Pyruvate in the cytosol. N2-(D-1-carboxylethyl)-L-lysine:NADP+ oxidoreductase (L-lysine-forming), encoded by WP_000956246.1 or IEK_RS12575 or IEK_RS07015 or WP_000027275.1 or WP_001041316.1 or IEK_RS25640.
- L-lysine <-> (3S)-3,6-Diaminohexanoate in the cytosol. Lysine 2,3-aminomutase (EC 5.4.3.2), encoded by WP_000902144.1 or IEK_RS16075. MetaNetX MNXR3345.
- H+ + L-lysine -> 1,5-Diaminopentane + CO2 in the cytosol. lysine decarboxylase (EC 4.1.1.18), encoded by IEK_RS07920 or WP_000084886.1 or WP_001072282.1. MetaNetX MNXR3346.
- H2O + L-lysine + O2 -> L-allysine + Hydrogen peroxide + Ammonium in the cytosol. L-lysine:oxygen 6-oxidoreductase (deaminating), encoded by IEK_RS13360.
- H2O + NAD+ + L-saccharopinate(1-) <-> L-allysine + L-glutamate + H+ + NADH in the cytosol. N6-(L-1,3-Dicarboxypropyl)-L-lysine:NAD+ oxidoreductase, encoded by WP_000862167.1. MetaNetX MNXR70279.
- L-glutamate + H2O + H+ + 2,3,4,5-Tetrahydrodipicolinate -> LL-2,6-Diaminoheptanedioate + 2-Oxoglutarate in the cytosol. L,L-diaminopimelate aminotransferase (irreversible), encoded by 1053192.3.1572.peg.
- LL-2,6-Diaminoheptanedioate <-> meso-2,6-Diaminoheptanedioate in the cytosol. diaminopimelate epimerase (EC 5.1.1.7), encoded by IEK_RS03000 or WP_000077373.1 or WP_000361299.1. MetaNetX MNXR1432.
- meso-2,6-Diaminoheptanedioate + H+ -> CO2 + L-lysine in the cytosol. diaminopimelate decarboxylase (EC 4.1.1.20), encoded by 1053192.3.2467_21.peg or 1053192.3.3235_22.peg or 1053192.3.5544_21.peg. MetaNetX MNXR1430.
- 2-Oxoglutarate + N6-Acetyl-LL-2,6-diaminoheptanedioate <-> N Acetyl L 2 amino 6 oxopimelate + L-glutamate in the cytosol. Acetyl-L,L-diaminopimelate aminotransferase (EC 2.6.1.-), encoded by 1053192.3.1573.peg. MetaNetX MNXR36038.
- L-Aspartate 4-semialdehyde + Pyruvate <-> 4-hydroxy-tetrahydrodipicolinate + H2O + H+ in the cytosol. 4-hydroxy-tetrahydrodipicolinate synthase, encoded by 1053192.3.1756.peg.
- 4-hydroxy-tetrahydrodipicolinate + H+ + NADH <-> H2O + NAD+ + 2,3,4,5-Tetrahydrodipicolinate in the cytosol. 4-hydroxy-tetrahydrodipicolinate reductase, encoded by 1053192.3.3947.peg.
- D-lysine <-> 2,5-Diaminohexanoate in the cytosol. D-2,6-Diaminohexanoic acid 5,6-aminomutase, encoded by WP_000712951.1 or WP_001011873.1.
- H2O + N6-Acetyl-LL-2,6-diaminoheptanedioate -> LL-2,6-Diaminoheptanedioate + Acetate in the cytosol. N-acetyl-L,L-diaminopimelate deacetylase irreversible, encoded by 1053192.3.609_17.peg.
- 2-Oxocarboxylate + D-lysine <-> 6-amino-2-oxohexanoic acid + D-Amino acid + H+ in the cytosol. D-Lysine:2-oxocarboxylate aminotransferase, encoded by WP_000648378.1 or WP_002040014.1.
- 6-amino-2-oxohexanoic acid <-> 1-piperideine-2-carboxylate + H2O in the cytosol. 6-Amino-2-oxohexanoate cyclation, no gene assigned. MetaNetX MNXR68367.

Genes: 1053192.3.1572.peg, WP_000658443.1, 1053192.3.3947.peg, 1053192.3.1756.peg, WP_000039420.1, IEK_RS08730, IEK_RS15485, WP_000414844.1, 1053192.3.1573.peg, WP_000956246.1, IEK_RS12575, IEK_RS07015, WP_000027275.1, WP_001041316.1, IEK_RS25640, WP_000712951.1, WP_001011873.1, 1053192.3.609_17.peg, 1053192.3.2467_21.peg, 1053192.3.3235_22.peg, 1053192.3.5544_21.peg, IEK_RS03000, WP_000077373.1, WP_000361299.1, WP_000648378.1, WP_002040014.1, WP_000902144.1, IEK_RS16075, IEK_RS07920, WP_000084886.1, WP_001072282.1, IEK_RS13360, WP_000862167.1